KBase model GCF_000046705.1: Glyoxylate and dicarboxylate metabolism
Organism: Bartonella henselae str. Houston-1
4 reactions and 3 genes.
The model file names no subsystems; reactions are grouped by the subsystem or pathway that their identifiers have in BiGG, VMH, KEGG or MetaCyc, so a group may be only a fragment of its pathway.

reaction | equation | compartment | EC | gene rule | PMID
rxn00328_c0: 4-hydroxy-2-oxoglutarate glyoxylate-lyase (pyruvate-forming) | 4-Hydroxy-2-oxoglutarate <-> Pyruvate + Glyoxalate | cytosol | 4.1.3.16, 4.1.3.42 | BH_RS06190 | -
rxn05734_c0: aldehyde dehydrogenase (glyoxylate, NAD) | H2O + NAD + Glyoxalate <-> NADH + 2 H+ + Oxalate | cytosol | - | BH_RS01865 | -
rxn00980_c0: 2-Phosphoglycolate phosphohydrolase | H2O + 2-Phosphoglycolate -> Phosphate + Glycolate | cytosol | 3.1.3.18 | BH_RS02220 | -
rxn00908_c0: glycine synthase | NADH + CO2 + NH3 + 5-10-Methylenetetrahydrofolate -> NAD + Glycine + Tetrahydrofolate | cytosol | 1.4.4.2, 1.8.1.4, 2.1.2.10 | - | -